# Secondary Metabolites: Threonine Biosynthesis from Aspartate (SMP0457566)

Organism: Escherichia coli O55:H7 str. CB9615
Category: Metabolite Pathway / Metabolic
Propagated by homology from SMP0000992

## Description
The biosynthesis of threonine starts with L-aspartic acid being phosphorylated by an ATP driven Aspartate kinase resulting in an a release of an ADP and an L-aspartyl-4-phosphate. This compound interacts with a hydrogen ion through an NADPH driven aspartate semialdehyde dehydrogenase resulting in the release of a phosphate, an NADP and a L-aspartate-semialdehyde.The latter compound interacts with a hydrogen ion through a NADPH driven aspartate kinase / homoserine dehydrogenase resulting in the release of an NADP and a L-homoserine. L-homoserine is phosphorylated through an ATP driven homoserine kinase resulting in the release of an ADP, a hydrogen ion and a O-phosphohomoserine. The latter compound then interacts with a water molecule threonine synthase resulting in the release of a phosphate and an L-threonine.

## References
PMID 3003049, PMID 6312411, PMID 8265357, PMID 6143662, PMID 9278503, PMID 16738553, PMID 6298218, PMID 8346018, PMID 7003595, PMID 390305, PMID 6259626, PMID 1630901, PMID 7610040, PMID 6316258, PMID 3514578, PMID 9205837